Riboflavin metabolism in Parabacteroides sp. D25
Subsystem of 658661.0 (lanl/friendlyNets), a genome-scale metabolic model of Parabacteroides sp. D25. It holds 9 reactions and 5 genes.
The model file names no subsystems; reactions are grouped by the subsystem or pathway that their identifiers have in BiGG, VMH, KEGG or MetaCyc, so a group may be only a fragment of its pathway.

1. D-ribulose 5-phosphate formate-lyase (L-3,4-dihydroxybutan-2-one 4-phosphate-forming), EC 4.1.99.12
   D-Ribulose5-phosphate -> Formate + 3-4-dihydroxy-2-butanone4-phosphate + H+  (cytosol)
   Genes: EKN31932.1

2. 5-amino-6-(D-ribitylamino)uracil butanedionetransferase, EC 2.5.1.78
   4--1-D-Ribitylamino-5-aminouracil + 3-4-dihydroxy-2-butanone4-phosphate -> 6-7-Dimethyl-8--1-D-ribityllumazine + 2 H2O + Phosphate + H+  (cytosol)
   Genes: EKN26003.1

3. 6,7-Dimethyl-8-(1-D-ribityl)lumazine:6,7-dimethyl-8-(1-D-ribityl)lumazine 2,3-butanediyltransferase, EC 2.5.1.9
   H+ + 2 6-7-Dimethyl-8--1-D-ribityllumazine -> Riboflavin + 4--1-D-Ribitylamino-5-aminouracil  (cytosol)
   Genes: EKN26163.1

4. ATP:riboflavin 5'-phosphotransferase, EC 2.7.1.26
   Riboflavin + ATP -> FMN + ADP + H+  (cytosol)
   Genes: EKN31343.1

5. ATP:FMN adenylyltransferase, EC 2.7.7.2
   ATP + FMN -> PPi + FAD  (cytosol)
   Genes: EKN31343.1

6. GTP 7,8-8,9-dihydrolase (diphosphate-forming), EC 3.5.4.25
   3 H2O + GTP -> 2,5-Diamino-6-(5'-phosphoribosylamino)-4-pyrimidineone + PPi + Formate + 3 H+  (cytosol)
   Genes: EKN31932.1

7. 2,5-Diamino-6-hydroxy-4-(5-phosphoribosylamino)-pyrimidine 2-aminohydrolase, EC 3.5.4.26
   H2O + H+ + 2,5-Diamino-6-(5'-phosphoribosylamino)-4-pyrimidineone -> 5-Amino-6--5-phosphoribosylaminouracil + NH3  (cytosol)
   Genes: EKN28179.1

8. 5-amino-6-(5-phosphoribitylamino)uracil:NADP+ 1'-oxidoreductase, EC 1.1.1.193
   5-Amino-6--5-phosphoribitylaminouracil + NADP <-> NADPH + H+ + 5-Amino-6--5-phosphoribosylaminouracil  (cytosol)
   Genes: EKN28179.1

9. 2,5-diamino-6-ribitylamino-4(3H)-pyrimidinone 5'-phosphate deaminase, EC 3.5.4.-
   2,5-diamino-6-ribitylamino-4(3H)-pyrimidinone 5'-phosphate + H2O + H+ -> NH3 + 5-Amino-6--5-phosphoribitylaminouracil  (cytosol)
   Genes: EKN28179.1

Genes: EKN31932.1, EKN31343.1, EKN26003.1, EKN26163.1, EKN28179.1